Yersinia pestis CO92 (ModelSEED/ProjectNotebooks): Pyruvate metabolism
Organism: Yersinia pestis CO92
13 reactions and 13 genes.
The model file names no subsystems; reactions are grouped by the subsystem or pathway that their identifiers have in BiGG, VMH, KEGG or MetaCyc, so a group may be only a fragment of its pathway.

- Acetyl-CoA + Glyoxalate + H2O => H+ + CoA + L-Malate in the cytosol. L-Malate glyoxylate-lyase (CoA-acetylating) (EC 2.3.3.9, 4.1.3.2), encoded by peg_3692.
- NAD + L-Malate => NADH + CO2 + Pyruvate in the cytosol. (S)-Malate:NADP+ oxidoreductase(oxaloacetate-decarboxylating) (EC 1.1.1.38, 1.1.1.39), encoded by peg_1613.
- NAD + D-Lactate <=> NADH + H+ + Pyruvate in the cytosol. (R)-Lactate:NAD+ oxidoreductase (EC 1.1.1.28), encoded by peg_2382.
- Acetyl-CoA + Formate <=> CoA + Pyruvate in the cytosol. Acetyl-CoA:formate C-acetyltransferase (EC 2.3.1.54), encoded by peg_1492.
- D-Lactate + 2 Cytochrome c3+ <=> 2 H+ + Pyruvate + 2 Cytochrome c2+ in the cytosol. (R)-Lactate:ferricytochrome-c 2-oxidoreductase (EC 1.1.2.4), encoded by peg_1301.
- L-Lactate + 2 Cytochrome c3+ <=> 2 H+ + Pyruvate + 2 Cytochrome c2+ in the cytosol. (S)-Lactate:ferricytochrome-c 2-oxidoreductase (EC 1.1.2.3), encoded by peg_1668.
- ATP + H2O + Pyruvate => AMP + H+ + Phosphoenolpyruvate + Phosphate in the cytosol. ATP:pyruvate,water phosphotransferase (EC 2.7.9.2), encoded by peg_2460.
- 2 H+ + Phosphate + Oxaloacetate <=> H2O + CO2 + Phosphoenolpyruvate in the cytosol. Orthophosphate:oxaloacetate carboxyl-lyase (phosphorylating) (EC 4.1.1.31), encoded by peg_3888.
- NADP + L-Malate => NADPH + CO2 + Pyruvate in the cytosol. (S)-Malate:NADP+ oxidoreductase(oxaloacetate-decarboxylating) (EC 1.1.1.40), encoded by peg_3040.
- (R)-S-Lactoylglutathione <=> 2-Oxopropanal + GSH in the cytosol. (R)-S-Lactoylglutathione methylglyoxal-lyase (isomerizing) (EC 4.4.1.5), encoded by peg_2433.
- H2O + (R)-S-Lactoylglutathione => H+ + D-Lactate + GSH in the cytosol. S-(2-Hydroxyacyl)glutathione hydrolase (EC 3.1.2.6), encoded by peg_1209.
- H2O + NAD + L-Lactaldehyde <=> NADH + 2 H+ + L-Lactate in the cytosol. (S)-lactaldehyde:NAD+ oxidoreductase (EC 1.2.1.-, 1.2.1.21, 1.2.1.22), encoded by peg_493.
- H2O + Acetylphosphate => Acetate + 2 H+ + Phosphate in the cytosol. Acetyl phosphate phosphohydrolase (EC 3.6.1.7), encoded by peg_1553.